Glyoxylate and dicarboxylate metabolism in Riemerella anatipestifer (strain ATCC 11845 / DSM 15868 / JCM 9532 / NCTC 11014)
Subsystem of Path2Models BMID000000141249, a genome-scale metabolic model of Riemerella anatipestifer (strain ATCC 11845 / DSM 15868 / JCM 9532 / NCTC 11014). It holds 11 reactions and 11 genes.
The model assigns no subsystems; reactions are grouped by the KEGG pathway of their KEGG reaction, so a group may be only a fragment of its pathway. Arrows are two-way because the pipeline did not curate directions.

- H2O + cis-aconitate(3-) <=> isocitrate(3-) in the intracellular. isocitrate hydro-lyase (cis-aconitate-forming) (EC 4.2.1.3), encoded by RIEAN_RS09120. KEGG R01900.
- H2O + cis-aconitate(3-) <=> citrate in the intracellular. citrate hydro-lyase (cis-aconitate-forming) (EC 4.2.1.3, 4.2.1.4), encoded by RIEAN_RS09120. KEGG R01325.
- H2O + acetyl-CoA(4-) + oxaloacetate <=> H(+) + CoA + citrate in the intracellular. acetyl-CoA:oxaloacetate C-acetyltransferase (thioester-hydrolysing) (EC 2.3.3.1, 2.3.3.3, 4.1.3.7), encoded by RIEAN_RS04425. KEGG R00351.
- CoA + acetoacetyl-CoA(4-) <=> 2 acetyl-CoA(4-) in the intracellular. Acetyl-CoA:acetyl-CoA C-acetyltransferase (EC 2.3.1.16, 2.3.1.9), encoded by RIEAN_RS03480. KEGG R00238.
- H(+) + L-glutamine zwitterion + ADP + phosphate <=> NH4(+) + ATP + L-glutamate in the intracellular. L-Glutamate:ammonia ligase (ADP-forming) (EC 6.3.1.2), encoded by RIEAN_RS06445. KEGG R00253.
- glycine + (6S)-5,6,7,8-tetrahydrofolate + NAD(+) <=> NADH(2-) + CO(2) + NH4(+) + (6R)-5,10-methylenetetrahydrofolate in the intracellular. glycine synthase (EC 1.4.4.2, 1.8.1.4, 2.1.2.10), encoded by gcvH or gcvT. KEGG R01221.
- (6R)-5,10-methylenetetrahydrofolate + H2O + glycine <=> L-serine + (6S)-5,6,7,8-tetrahydrofolate in the intracellular. 5,10-Methylenetetrahydrofolate:glycine hydroxymethyltransferase (EC 2.1.2.1), encoded by glyA or gcvT. KEGG R00945.
- L-serine + glyoxylate <=> glycine + 3-hydroxypyruvate in the intracellular. L-Serine:glyoxylate aminotransferase (EC 2.6.1.45), encoded by glyA. KEGG R00588.
- H(+) + NADH(2-) + oxaloacetate <=> NAD(+) + (S)-malate in the intracellular. (S)-malate:NAD+ oxidoreductase (EC 1.1.1.299, 1.1.1.37, 1.1.1.38), encoded by RIEAN_RS03150. KEGG R00342.
- H2O + crotonoyl-CoA(4-) <=> (R)-3-hydroxybutanoyl-CoA(4-) in the intracellular. (3R)-3-Hydroxybutanoyl-CoA hydro-lyase (EC 1.1.1.36, 4.2.1.55), encoded by RIEAN_RS07200. KEGG R03027.
- 2 H2O + dioxygen <=> 2 hydrogen peroxide in the intracellular. hydrogen-peroxide:hydrogen-peroxide oxidoreductase (EC 1.11.1.21, 1.11.1.6), encoded by RIEAN_RS00195 or RIEAN_RS07210. KEGG R00009.